Nostoc-punctiforme (paromita98/RECONSTRUCTION-OF-GENOME-SCALE-METABOLIC-MODEL): succinate to chytochrome c oxidase via cytochrome c6
Organism: Nostoc punctiforme
11 reactions and 9 genes.

- 4 H+ + O2 + 4 Cytochrome c2+ -> 2 H2O + 4 Cytochrome c3+ in the cytosol. Ferrocytochrome-c:oxygen oxidoreductase (EC 1.9.3.1), encoded by (NC_010628_1_2200826_2199153 or NC_010628_1_423077_424759 or NC_010628_1_4443462_4441804 or NC_010628_1_6835194_6836933) and (NC_010628_1_421932_422918 or NC_010628_1_6834041_6835123) and (NC_010628_1_4441576_4440992 or NC_010628_1_6837212_6837706).
- Plastoquinol-1 + 2 Oxidized plastocyanin -> 2 H+ + 2 Reduced plastocyanin + Plastoquinone-1 in the cytosol. Plastoquinol:oxidized-plastocyanin oxidoreductase (EC 7.1.1.6, 1.10.9.1), no gene assigned.
- 2 Oxidized plastocyanin + Plastoquinol-9 -> 2 H+ + 2 Reduced plastocyanin + Plastoquinone A in the cytosol. Plastoquinol:oxidized-plastocyanin oxidoreductase (EC 7.1.1.6, 1.10.9.1), no gene assigned.
- 2 H+ [cytosol] + 2 Oxidized-Plastocyanins [cytosol] + (all-E)-2,3-dimethyl-5-(3,7,11,15,19,23,27,31,35-nonamethyl-2,6,10,14,18,22,26,30,34-hexatricontanonaenyl)-1,4-benzenediol [cytosol] -> 4 H+ [extracellular space] + (all-E)-2,3-dimethyl-5-(3,7,11,15,19,23,27,31,35-nonamethyl-2,6,10,14,18,22,26,30,34-hexatricontanonaenyl)-2,5-cyclohexadiene-1-4-dione [cytosol] + 2 Plastocyanin-Reduced [cytosol]. plastoquinol-plastocyanin reductase (EC 7.1.1.6, 1.10.9.1), no gene assigned.
- 2 Oxidized-Plastocyanins + plastoquinol A -> 4 H+ + Plastoquinone A + 2 Plastocyanin-Reduced in the cytosol. plastoquinol-plastocyanin reductase (EC 7.1.1.6, 1.10.9.1), no gene assigned.
- Fumarate + Menaquinol 8 -> Succinate + Menaquinone 8 in the cytosol. fumarate reductase (EC 1.3.5.1), encoded by NC_010628_1_3432224_3430503.
- Succinate + Ubiquinone-8 -> Fumarate + Ubiquinol-8 in the cytosol. fumarate reductase complex (i.e. FRD, involved in anaerobic respiration, repressed in aerobic respiration) (EC 1.3.5.1), encoded by NC_010628_1_3432224_3430503.
- Fumarate + 2-Demethylmenaquinol 8 -> Succinate + 2-Demethylmenaquinone 8 in the cytosol. fumarate reductase (EC 1.3.5.1), encoded by NC_010628_1_3432224_3430503.
- Succinate + Ubiquinone-6 -> Fumarate + Ubiquinol-6 in the cytosol. Succinic dehydrogenase (EC 1.3.5.1), encoded by NC_010628_1_3432224_3430503.
- Fumarate [cytosol] + mql7 [extracellular space] <-> Succinate [cytosol] + Menaquinone 7 [extracellular space]. succinate dehydrogenase (menaquinol 7:0 proton) (EC 1.3.5.1), encoded by NC_010628_1_3432224_3430503.
- Fumarate [cytosol] + methymenaquinol 7 [extracellular space] -> Succinate [cytosol] + methylmenaquinone 7 [extracellular space]. succinate dehydrogenase (methylmenaquinol 7: 0proton) (EC 1.3.5.1), encoded by NC_010628_1_3432224_3430503.

Genes: NC_010628_1_2200826_2199153, NC_010628_1_423077_424759, NC_010628_1_4443462_4441804, NC_010628_1_6835194_6836933, NC_010628_1_421932_422918, NC_010628_1_6834041_6835123, NC_010628_1_4441576_4440992, NC_010628_1_6837212_6837706, NC_010628_1_3432224_3430503